GCF_017165195.1 (allons42/eBiota): Exchange and demand reactions
Organism: an organism or community that the file does not name
274 reactions.

Boundary reactions, extracellular space, both ways: (R)-Propane-1,2-diol; D-Glucose; H2O; 2',3'-Cyclic AMP; 2',3'-Cyclic CMP; 2',3'-Cyclic GMP; 2',3'-Cyclic UMP; 2,3-diaminopropionate; H+; 2 Hydroxymethyl phenol; 2-Phosphoglycolate; 3,4-Dihydroxybenzoate; 3,4-Dihydroxy-trans-cinnamate; 3,4-Dihydroxyphenylacetaldehyde; L-Leucine; 3'-AMP; 3'-cmp; 3'-GMP; 3 Hydroxyphenylacetic acid; 3-Hydroxypropanoate; 3-Methylbutanoic acid; 3-Oxoadipate; L-alanine-D-glutamate-meso-2,6-diaminoheptanedioate; 3'-UMP; 4-Hydroxy-benzyl alcohol; 4-Hydroxybenzoate; L-Alanine; Chloride; L-alanine-D-glutamate-meso-2,6-diaminoheptanedioate-D-alanine; L-Arabinose; 4-Aminobutanoate; Acetoacetate; Acetaldehyde; N-Acetyl-D-glucosamine; Acetate; Choline; N-Acetyl-D-mannosamine; N-Acetylmuramate; N-Acetylneuraminate; Phosphate; O-Acetyl-L-serine; R Acetoin; Adenosine; Inosine; Ammonium; Adenine; Agmatine; 2-Oxoglutarate; L-Malate; D-Alanyl-D-alanine; L-Asparagine; L-Cysteine; D-Alanine; L-Glutamine; Glycine; L-Serine; L-Threonine; L-Arginine; Allantoin; Cys-Gly; Maltose; Maltotriose; N-Acetyl-D-glucosamine(anhydrous)N-Acetylmuramic acid; D Arabinose; Fe3+; L-Lysine; Ornithine; L-Aspartate; L-Phenylalanine; Arsenite; Arsenate; Potassium; L-Proline; Beta-Alanine; Cellobiose; Methanol; Butanesulfonate; Butanesulfonate; Butyrate (n-C4:0); Benzoate; Calcium; 1,5-Diaminopentane; Choline sulfate; N,N'-diacetylchitobiose; Citrate; Magnesium; Mn2+; Co2+; Zinc; Succinate; Formate; Cold adapted KDO(2)-lipid (A); Oxalate; CO2; Coniferol; L-Carnitine; Cytosine; Cu2+; Cu+; Cyanate; O2; D-Cysteine; L-Glutamate; Cytidine; Diacetyl; Deoxyadenosine; Decanoate (n-C10:0); 2-Dehydro-3-deoxy-D-gluconate; Dihydroxyacetone; D-Lactate; Dimethyl sulfide; Dimethyl sulfoxide; Dopamine; Deoxyribose; D-Serine; 1-deoxy-D-xylulose; D-Galacturonate; Ethanolamine; Ethanesulfonate; Ethanesulfonate; Ethanol; H2; Formaldehyde; Fe2+; Fe(III)dicitrate; Ferric 2,3-dihydroxybenzoylserine; Enterochelin; Fe-enterobactin; Ferroxamine; Ferroxamine minus Fe(3); Formamide; D-Fructose; D-Fructuronate; Fumarate; Sn-Glycero-3-phosphocholine; Sn-Glycero-3-phosphoethanolamine; Glycerophosphoglycerol; Sn-Glycero-3-phospho-1-inositol; Glycerophosphoserine; D-Galactose; Beta D-Galactose; D-Galactonate; D Galactarate; D-Galactarate; Galactomannan(n=4 repeat units mannose, alpha-1,4 man); Galactomannan(n=6 repeat units mannose, alpha-1,4 man); Galactitol; D-Glucosamine; Reduced glutathione; D-Gluconate.
Boundary reactions, extracellular space, both ways: Glucomannan (n=4 repeat units, glc beta-1,4 man); Glucomannan (n=6 repeat units, glc beta-1,4 man); D-Glucarate; D-Glucuronate; Beta-1,3/1,4-glucan (Barley, n=6, Glc beta1->3,4 Glc); Beta-1,3/1,4-glucan (Barley, n=4, Glc beta1->3,4 Glc); Glycerol 3-phosphate; Glycine betaine; Glycerol 2-phosphate; (R)-Glycerate; Glycolate; Glycerol; 4-Amino-4-deoxy-L-arabinose modified core oligosaccharide lipid A (G. metallireducens, variant 1); Guanosine; Oxidized glutathione; Hydrogen peroxide; Guanine; Hydrogen sulfide; 3-hydroxycinnamic acid; Protoheme; Hexanesulfonate; L-Histidine; L-Homoserine; 4-Hydroxyphenylacetate; 3-(3-hydroxy-phenyl)propionate; Hypoxanthine; Hexanoate (n-C6:0); Taurine; Isocitrate; L-Isoleucine; Indole; Myo-Inositol; Isethionic acid; Isethionate; KDO(2)-lipid IV(A); Lactose; L-alanine-D-glutamate; L-alanine-L-glutamate; L-Cysteate; KDO(2)-lipid (A); L-Lactate; Laminaribiose; D-Malate; Maltoheptaose; Maltohexaose; Maltopentaose; Maltotetraose; D-Mannose; Mannotetraose; Melibiose; L-Methionine; L methionine R oxide; S-Methyl-L-methionine; D-Mannitol; Molybdate; Undecaprenyl diphosphate; Methanesulfonate; M-Xylene; Nitrous oxide; Nitrogen; Nicotinate; NMN; Nitrite; N Ribosylnicotinamide C11H15N2O5; Nitrate; Nitric oxide; Uridine; Oxaloacetate; Octanoate (n-C8:0); Orotate; Phenylacetaldehyde; Phenylacetic acid; Phthiocerol dimycocerosate A (Mtb); Propionate (n-C3:0); L-Prolinylglycine; Putrescine; P-methyltoluene; Pyridoxamine; Pyruvate; Quinate; Sulfate; Urate; L-Tryptophan; L-Tyrosine; L-Valine; Raffinose; Spermidine; Urea; D-Ribose; Salmochelin-S4-Fe-III; Salmochelin-S4; Salicin; D-Sorbitol; Shikimate; Sulfite; Sulfur; Sucrose; Sulfoacetate; Sulfoacetate; Trans 4 Hydroxycinnamate; D-tartrate; L-tartrate; Tetrathionate; Thymidine; Trimethylamine; Trimethylamine N-oxide; Toluene; Trehalose; Thiosulfate; Undecaprenyl phosphate; Uracil; Xanthine; Xanthosine; Xylan (4 backbone units, 1 glcur side chain); Xylotriose; D-Xylose; Xylobiose.
Boundary reactions, cytosol, leaves the system: 2-Octaprenyl-6-hydroxyphenol; 4-Hydroxy-benzyl alcohol; 5'-deoxyribose; Bis-molybdopterin guanine dinucleotide; Heme O; Lipoate (protein bound); Siroheme.